Pathway: RNA degradation - Neisseria meningitidis NZ-05/33 (serogroup B)
KEGG pathway nmz03018
Organism: Neisseria meningitidis NZ-05/33 (serogroup B) (Prokaryotes > Bacteria > Betaproteobacteria > Neisseria)
Projected from a reference pathway through KEGG orthologs, so not all of it need apply to this organism.
Class: Genetic Information Processing > Folding, sorting and degradation

[Genes]
nudH (NMBNZ0533_1662): di-nucleoside polyphosphate hydrolase [K08311; EC 3.6.1.-]
rne (NMBNZ0533_0201): ribonuclease E [K08300; EC 3.1.26.12]
eno (NMBNZ0533_1275): phosphopyruvate hydratase [K01689; EC 4.2.1.11]
pnp (NMBNZ0533_0809): polyribonucleotide nucleotidyltransferase [K00962; EC 2.7.7.8]
NMBNZ0533_1401: putative ATP-dependent RNA helicase rhlE [K11927; EC 5.6.2.7]
rnr (NMBNZ0533_1174): ribonuclease R [K12573; EC 3.1.13.1]
recQ (NMBNZ0533_0276): ATP-dependent DNA helicase RecQ [K03654; EC 5.6.2.4]
rho (NMBNZ0533_0660): transcription termination factor Rho [K03628]
dnaK (NMBNZ0533_0593): chaperone protein DnaK [K04043]
groL (NMBNZ0533_0351): chaperonin GroL [K04077; EC 5.6.1.7]
hfq (NMBNZ0533_0801): RNA chaperone Hfq [K03666]
ppk (NMBNZ0533_0430): polyphosphate kinase [K00937; EC 2.7.4.1]
pcnB (NMBNZ0533_0887): poly(A) polymerase [K00970; EC 2.7.7.19]
